Glutathione metabolism in Haemophilus influenzae PittEE
Subsystem of AGORA2 Haemophilus influenzae PittEE, a genome-scale metabolic model of Haemophilus influenzae PittEE, version 2.01. It holds 5 reactions and 7 genes.
Reactions are grouped by the subsystem they have in other AGORA2 strains.

reaction | equation | compartment | EC | gene rule | PMID
Alanyl Aminopeptidase (Cys-Gly) | L-cysteinylglycine + Water => L-cysteine + Glycine | cytoplasm | 3.4.11.1, 3.4.11.2, 3.4.11.23, 3.4.13.-, 3.4.13.18 | Haemophilus_influenzae_PittEE__.RAST.CDS.691 or Haemophilus_influenzae_PittEE__.RAST.CDS.704 or Haemophilus_influenzae_PittEE__.RAST.CDS.1158 or Haemophilus_influenzae_PittEE__.RAST.CDS.1762 or Haemophilus_influenzae_PittEE__.RAST.CDS.1776 or Haemophilus_influenzae_PittEE__.RAST.CDS.1544 | -
Gamma-Glutamylcysteine Synthetase | ATP + L-cysteine + L-glutamate => ADP + gamma-L-Glutamyl-L-cysteine + proton + hydrogenphosphate | cytoplasm | 6.3.2.2 | - | -
Glutathione Synthetase | ATP + gamma-L-Glutamyl-L-cysteine + Glycine => ADP + Reduced glutathione + proton + hydrogenphosphate | cytoplasm | 6.3.2.3 | - | -
glutathione disulfide reductase | 2 Reduced glutathione + Nicotinamide adenine dinucleotide phosphate <=> Oxidized glutathione + proton + Nicotinamide adenine dinucleotide phosphate - reduced | cytoplasm | 1.8.1.7 | Haemophilus_influenzae_PittEE__.RAST.CDS.497 | -
Gamma-glutamyltransferase | L-cysteinylglycine + L-glutamate => Reduced glutathione + Water | cytoplasm | 2.3.2.2 | - | -

Genes: Haemophilus_influenzae_PittEE__.RAST.CDS.691, Haemophilus_influenzae_PittEE__.RAST.CDS.704, Haemophilus_influenzae_PittEE__.RAST.CDS.1158, Haemophilus_influenzae_PittEE__.RAST.CDS.1762, Haemophilus_influenzae_PittEE__.RAST.CDS.1776, Haemophilus_influenzae_PittEE__.RAST.CDS.1544, Haemophilus_influenzae_PittEE__.RAST.CDS.497